AGORA2 Bifidobacterium longum longum ATCC 55813: Valine, leucine, and isoleucine metabolism
Organism: Bifidobacterium longum longum ATCC 55813
24 reactions and 15 genes.

- (R)-2,3-Dihydroxy-3-methylbutanoate → 3-methyl-2-oxobutanoate + H2O in the cytosol. dihydroxy-acid dehydratase (2,3-dihydroxy-3-methylbutanoate) (EC 4.2.1.9), encoded by 548480.3.806.peg. MetaNetX MNXR68691.
- 3-Carboxy-3-hydroxy-4-methylpentanoate + CoA + H+ ⇌ 3-methyl-2-oxobutanoate + Acetyl-CoA + H2O in the cytosol. 3-methyl-2-oxobutanoate synthase (EC 2.3.3.13, 4.1.3.12), encoded by 548480.3.1685.peg. MetaNetX MNXR3135.
- 2-Oxoglutarate + L-valine ⇌ 3-methyl-2-oxobutanoate + L-glutamate in the cytosol. Valine Transaminase (EC 2.6.1.42, 2.6.1.6), encoded by 548480.3.34_18.peg. KEGG R01214; MetaNetX MNXR96230.
- 2-Oxoglutarate + L-isoleucine ⇌ 3-methyl-2-oxopentanoate + L-glutamate in the cytosol. Isoleucine Transaminase (EC 2.6.1.42), encoded by 548480.3.34_18.peg. Rhea 24804; KEGG R02199; MetaNetX MNXR96228.
- 2-Oxoglutarate + L-leucine ⇌ 4-methyl-2-oxopentanoate + L-glutamate in the cytosol. Leucine Transaminase (EC 2.6.1.42, 2.6.1.6, 2.6.1.67), encoded by 548480.3.34_18.peg. Rhea 18324; KEGG R01090; MetaNetX MNXR96229.
- 2-Oxobutanoate + Acetyl-CoA + H2O + NAD+ → alpha-Ketovalerate + CO2 + CoA + H+ + NADH in the cytosol. Alpha-ketovalerate biosynthesis, no gene assigned.
- alpha-Ketovalerate + NADH + Ammonium → H2O + NAD+ + L-Norvaline in the cytosol. L-norvaline biosynthesis, no gene assigned.
- H+ + L-Norvaline → n-butylamine + CO2 in the cytosol. L-norvaline decarboxylase, no gene assigned.
- 3-hydroxy-2-methylpropanoate + NAD+ → 2-methyl-3-oxopropanoate + H+ + NADH in the cytosol. 3 hydroxyisobutyrate dehydrogenase (EC 1.1.1.31), encoded by 548480.3.peg.895. MetaNetX MNXR2960.
- D-erythro-3-Methylmalate + NAD+ → 2-Oxobutanoate + CO2 + NADH in the cytosol. (2R,3S)-3-methylmalate:NAD+ oxidoreductase, encoded by 548480.3.306.peg.
- 2-Oxobutanoate + Hydroxy ethyl Thiamin diphosphate ⇌ (S)-2-Aceto-2-hydroxybutanoate + Thiamine diphosphate in the cytosol. (S)-2-Aceto-2-hydroxybutanoate pyruvate-lyase (carboxylating) (EC 2.2.1.6), encoded by 548480.3.1854_7.peg or 548480.3.1855_6.peg. MetaNetX MNXR79679.
- (S)-2-Aceto-2-hydroxybutanoate ⇌ (R)-3-Hydroxy-3-methyl-2-oxopentanoate in the cytosol. (S)-2-Aceto-2-hydroxybutanoate isomerase (EC 1.1.1.86, 5.4.99.3), encoded by 548480.3.peg.1646 and 548480.3.peg.1648. MetaNetX MNXR76597.
- (R)-2,3-Dihydroxy-3-methylpentanoate + NADP+ ⇌ (R)-3-Hydroxy-3-methyl-2-oxopentanoate + H+ + NADPH in the cytosol. (R)-2,3-Dihydroxy-3-methylpentanoate:NADP+ oxidoreductase (EC 1.1.1.86), encoded by 548480.3.peg.1646 and 548480.3.peg.1648. MetaNetX MNXR83171.
- (S)-2-Aceto-2-hydroxybutanoate + H+ + NADPH ⇌ (R)-2,3-Dihydroxy-3-methylpentanoate + NADP+ in the cytosol. ketol-acid reductoisomerase (2-Acetolactate) (EC 1.1.1.86), encoded by 548480.3.1646.peg or 548480.3.1648.peg.
- (R)-2,3-Dihydroxy-3-methylpentanoate → 3-methyl-2-oxopentanoate + H2O in the cytosol. Dihydroxy-acid dehydratase (2,3-dihydroxy-3-methylpentanoate) (EC 4.2.1.9), encoded by 548480.3.806.peg. MetaNetX MNXR79704.
- H+ + Pyruvate + Thiamine diphosphate → CO2 + Hydroxy ethyl Thiamin diphosphate in the cytosol. pyruvatethiamin diphosphate acetaldehydetransferase (EC 2.2.1.6), encoded by 548480.3.peg.1854 and 548480.3.peg.1855. MetaNetX MNXR73600.
- (S)-2-Acetolactate + Thiamine diphosphate ⇌ Hydroxy ethyl Thiamin diphosphate + Pyruvate in the cytosol. 2-Acetolactate pyruvate-lyase (carboxylating) (EC 2.2.1.6), encoded by 548480.3.1854_7.peg or 548480.3.1855_6.peg. MetaNetX MNXR70454.
- 3-Carboxy-2-hydroxy-4-methylpentanoate + NAD+ ⇌ 3-Carboxy-4-methyl-2-oxopentanoate + H+ + NADH in the cytosol. 3-isopropylmalate dehydrogenase (EC 1.1.1.85), encoded by 548480.3.306.peg. MetaNetX MNXR3132.
- 3-Carboxy-4-methyl-2-oxopentanoate + H+ → 4-methyl-2-oxopentanoate + CO2 in the cytosol. 2-Oxo-4-methyl-3-carboxypentanoate decarboxylation (EC 1.1.1.85), no gene assigned. MetaNetX MNXR3962.
- 3-Carboxy-2-hydroxy-4-methylpentanoate ⇌ 2-Isopropylmaleate + H2O in the cytosol. 3-isopropylmalate dehydratase (EC 4.2.1.33), encoded by 548480.3.1075_15.peg or 548480.3.1076_16.peg. MetaNetX MNXR3134.
- 2-Isopropylmaleate + H2O ⇌ 3-Carboxy-3-hydroxy-4-methylpentanoate in the cytosol. 2-isopropylmalate hydratase (EC 4.2.1.33), encoded by 548480.3.1075_15.peg or 548480.3.1076_16.peg. MetaNetX MNXR3133.
- (R)-2,3-Dihydroxy-3-methylbutanoate + NADP+ ⇌ (S)-2-Acetolactate + H+ + NADPH in the cytosol. ketol-acid reductoisomerase (2,3-dihydroxy-3-methylbutanoate) (EC 1.1.1.86), encoded by 548480.3.1646.peg or 548480.3.1648.peg. MetaNetX MNXR69294.
- (S)-2-Acetolactate ⇌ 2-Oxo-3-hydroxyisovalerate in the cytosol. (S)-2-Acetolactate isomerase (EC 5.4.99.3, 1.1.1.86), encoded by 548480.3.1646.peg or 548480.3.1648.peg. MetaNetX MNXR74397.
- (R)-2,3-Dihydroxy-3-methylbutanoate + NADP+ ⇌ 2-Oxo-3-hydroxyisovalerate + H+ + NADPH in the cytosol. ketol-acid reductoisomerase (2,3-dihydroxy-3-methylbutanoate) (EC 1.1.1.86), encoded by 548480.3.1646.peg or 548480.3.1648.peg. MetaNetX MNXR74267.